AGORA 1.03 Oxalobacter formigenes OXCC13: genome-scale metabolic model of Oxalobacter formigenes OXCC13
AGORA reconstructs the metabolism of human gut microbes semi-automatically (Magnusdottir et al. 2017, PMID 27893703).

The model has 941 reactions, 877 metabolites and 537 genes. Metabolites by compartment: cytosol 797, extracellular space 80.

Subsystems (reactions, genes):
- Fatty acid synthesis: 125, 8
- Glycerophospholipid metabolism: 102, 11
- Exchange/demand reaction: 90, 108
- Transport, extracellular: 83, 36
- Nucleotide interconversion: 54, 23
- Folate metabolism: 28, 16
- Glycolysis/gluconeogenesis: 25, 22
- Cell wall biosynthesis: 22, 18
- Valine, leucine, and isoleucine metabolism: 20, 10
- Methionine and cysteine metabolism: 19, 14
- Lipopolysaccharide biosynthesis: 18, 17
- Peptide metabolism: 18, 4
- Biotin metabolism: 16, 9
- Glycine, serine, alanine, and threonine metabolism: 15, 14
- Arginine and proline metabolism: 13, 12
- NAD metabolism: 13, 7
- Terpenoid backbone biosynthesis: 13, 10
- Glyoxylate and dicarboxylate metabolism: 13, 9
- Pyruvate metabolism: 12, 16
- Vitamin B2 metabolism: 12, 11
- Histidine metabolism: 12, 14
- Citric acid cycle: 11, 9
- Purine synthesis: 11, 10
- Pyrimidine synthesis: 11, 16
- Phenylalanine metabolism: 11, 9
- CoA synthesis: 10, 10
- Tryptophan metabolism: 10, 10
- Lysine metabolism: 10, 8
- Pentose phosphate pathway: 10, 9
- Alanine and aspartate metabolism: 8, 9
- Thiamine metabolism: 8, 9
- Pyrimidine catabolism: 8, 4
- Vitamin B6 metabolism: 7, 5
- Purine catabolism: 7, 4
- Starch and sucrose metabolism: 7, 4
- Glutamate metabolism: 7, 8
- Urea cycle: 6, 6
- Glutathione metabolism: 5, 6
- Ubiquinone and other terpenoid-quinone biosynthesis: 5, 6
- Aminosugar metabolism: 5, 6
- Unassigned: 5, 3
- Nucleotide salvage pathway: 4, 3
- Reactions with no subsystem: 4, 15
- Tyrosine metabolism: 4, 3
- beta-Alanine metabolism: 3, 2
- Fatty acid oxidation: 3, 5
- Propanoate metabolism: 3, 3
- Vitamin B12 metabolism: 3, 1
- Tetrahydrobiopterin metabolism: 3, 2
- Others: 3, 7
- Inositol phosphate metabolism: 3, 1
- Pentose and glucuronate interconversions: 2, 2
- Miscellaneous: 2, 1
- Cholesterol metabolism: 2, 2
- Fructose and mannose metabolism: 2, 2
- Nucleotide sugar metabolism: 2, 5
- Galactose metabolism: 2, 4
- ROS detoxification: 2, 2
- Tropane, piperidine and pyridine alkaloid biosynthesis: 1, 0
- Methane metabolism: 1, 0
- Nitrogen metabolism: 1, 0
- tRNA Charging: 1, 1
- Oxalate metabolismn: 1, 0
- Oxidative phosphorylation: 1, 2
- Butanoate metabolism: 1, 1
- Sulfur metabolism: 1, 2
- Heme synthesis: 1, 1

Biomass reaction biomass525: 0.0078094 acyl carrier protein + 0.092476 Peptidoglycan polymer (n subunits) + 0.50006 L-alanine + 0.0078094 S-Adenosyl-L-methionine + 0.28827 L-argininium(1+) + 0.23468 L-asparagine + 0.23468 L-aspartate(1-) + 40.1701 ATP + 0.0078094 calcium(2+) + 0.0078094 Chloride + 0.0078094 Coenzyme A + 0.0078094 Co2+ + 0.12988 CTP + 0.0078094 Cu2+ + 0.08898 L-cysteine + 0.011747 dATP + 0.011747 dCTP + 0.011747 dGTP + DNA replication + 0.011747 dTTP + 0.0078094 Flavin adenine dinucleotide oxidized + 0.0078094 Fe2+ + 0.0078094 Fe3+ + 0.25601 L-glutamine + 0.25601 L-glutamate(1-) + 0.5958 Glycine + 0.2091 GTP + 34.7965 Water + 0.092623 L-histidine + 0.28255 L-isoleucine + 0.0078094 potassium + 0.43866 L-leucine + 0.33355 L-lysinium(1+) + 0.14934 L-methionine + 0.0078094 magnesium + 0.0078094 Mn2+ + 0.0078094 Nicotinamide adenine dinucleotide + 0.0078094 Nicotinamide adenine dinucleotide phosphate + 0.18056 L-phenylalanine + 0.21543 L-proline + Protein biosynthesis + 0.0078094 Pyridoxal 5-phosphate + 0.0078094 Riboflavin + RNA transcription + 0.2097 L-serine + 0.0078094 sulfate + 0.24665 L-threonine + 0.055157 L-tryptophan + 0.13425 L-tyrosine + 0.092476 Undecaprenyl diphosphate + 0.14027 UTP + 0.4116 L-valine + 0.0078094 Zinc => 0.092476 Peptidoglycan polymer (n-1 subunits) + 40 ADP + 0.0078094 apoprotein + Produced biomass + 40 proton + 39.9922 hydrogenphosphate + 0.6024 Diphosphate